AGORA2 Roseburia nov ERR2221407: genome-scale metabolic model of Roseburia nov ERR2221407 (version 2.01)
AGORA2 reconstructs the metabolism of human-associated microbes: drafts from KBase/ModelSEED refined with the DEMETER pipeline (Heinken et al. 2023, PMID 36658342).

The model has 1073 reactions, 1010 metabolites and 639 genes. Metabolites by compartment: cytosol 896, extracellular space 114.

Subsystems (reactions, genes):
- Glycerophospholipid metabolism: 167, 20
- Exchange/demand reaction: 124, 117
- Transport, extracellular: 120, 68
- Fatty acid synthesis: 100, 11
- Cell wall biosynthesis: 43, 25
- Nucleotide interconversion: 37, 28
- Glycolysis/gluconeogenesis: 26, 29
- Vitamin B12 metabolism: 25, 15
- Valine, leucine, and isoleucine metabolism: 23, 14
- Starch and sucrose metabolism: 21, 11
- Folate metabolism: 18, 13
- Peptide metabolism: 18, 3
- Pyruvate metabolism: 16, 19
- Pentose phosphate pathway: 16, 19
- Methionine and cysteine metabolism: 15, 17
- NAD metabolism: 15, 10
- Arginine and proline metabolism: 14, 16
- Terpenoid backbone biosynthesis: 14, 12
- Ubiquinone and other terpenoid-quinone biosynthesis: 13, 0
- Pyrimidine synthesis: 12, 19
- Purine synthesis: 11, 9
- Glycine, serine, alanine, and threonine metabolism: 11, 11
- Histidine metabolism: 11, 12
- Phenylalanine metabolism: 11, 12
- Fatty acid oxidation: 10, 5
- CoA synthesis: 10, 8
- Purine catabolism: 9, 7
- Tryptophan metabolism: 9, 8
- Aminosugar metabolism: 9, 12
- Vitamin B2 metabolism: 9, 9
- Thiamine metabolism: 8, 13
- Alanine and aspartate metabolism: 8, 10
- Vitamin B6 metabolism: 7, 6
- Urea cycle: 7, 6
- Butanoate metabolism: 6, 2
- Glutamate metabolism: 6, 9
- Plant polysaccharide degradation: 6, 4
- Pyrimidine catabolism: 6, 5
- Citric acid cycle: 6, 5
- Lysine metabolism: 5, 5
- Heme synthesis: 5, 4
- Fructose and mannose metabolism: 5, 6
- Galactose metabolism: 5, 8
- Propanoate metabolism: 4, 5
- Beta-alanine metabolism: 4, 2
- Nucleotide salvage pathway: 4, 3
- Biotin metabolism: 4, 5
- Cholesterol metabolism: 4, 4
- Unassigned: 4, 6
- Pentose and glucuronate interconversions: 3, 6
- Sulfur metabolism: 3, 6
- Reactions with no subsystem: 3, 13
- Glyoxylate and dicarboxylate metabolism: 3, 7
- Tyrosine metabolism: 3, 5
- Glutathione metabolism: 2, 3
- Nucleotide sugar metabolism: 2, 4
- tRNA Charging: 2, 2
- Phosphonate and phosphinate metabolism: 1, 1
- Nitrogen metabolism: 1, 0
- Tetrahydrobiopterin metabolism: 1, 2
- Miscellaneous: 1, 0
- Squalene and cholesterol synthesis: 1, 1
- Naphthalene degradation: 1, 1
- Oxidative phosphorylation: 1, 1
- Biosynthesis of siderophore group nonribosomal peptides: 1, 1
- Selenoamino acid metabolism: 1, 1
- Lipopolysaccharide biosynthesis: 1, 2
- ROS detoxification: 1, 2